# Homologous recombination - Burkholderia pseudomallei MSHR305
KEGG pathway bpse03440
Organism: Burkholderia pseudomallei MSHR305 (Prokaryotes > Bacteria > Betaproteobacteria > Burkholderia)
Genes are placed on KEGG's reference pathway by orthology. The organism may not use every step.
Class: Genetic Information Processing > Replication and repair

## Genes
  recJ (BDL_3210): single-stranded-DNA-specific exonuclease RecJ [K07462; EC 3.1.-.-]
  ssb (BDL_1430): single-stranded DNA-binding family protein [K03111]
  recO (BDL_3014): DNA repair protein RecO [K03584]
  recR (BDL_47): recombination protein RecR [K06187]
  recA (BDL_1251): protein RecA [K03553]
  polA (BDL_5169): DNA polymerase I [K02335; EC 2.7.7.7]
  ruvA (BDL_2544): Holliday junction DNA helicase RuvA [K03550]
  ruvB (BDL_2543): Holliday junction DNA helicase RuvB [K03551; EC 5.6.2.4]
  ruvC (BDL_2545): crossover junction endodeoxyribonuclease RuvC [K01159; EC 3.1.21.10]
  recG (BDL_2576): ATP-dependent DNA helicase RecG [K03655; EC 5.6.2.4]
  recB (BDL_739): exodeoxyribonuclease V, beta subunit [K03582; EC 3.1.11.5]
  recC (BDL_740): exodeoxyribonuclease V, gamma subunit [K03583; EC 3.1.11.5]
  recD (BDL_738): exodeoxyribonuclease V, alpha subunit [K03581; EC 3.1.11.5]
  dnaE (BDL_915): DNA polymerase III, alpha subunit [K02337; EC 2.7.7.7]
  dnaN (BDL_1868): DNA polymerase III, beta subunit [K02338; EC 2.7.7.7]
  dnaX (BDL_45): DNA polymerase III, subunit gamma and tau [K02343; EC 2.7.7.7]
  holA (BDL_2504): DNA polymerase III, delta subunit [K02340; EC 2.7.7.7]
  holB (BDL_3515): DNA polymerase III, delta' subunit [K02341; EC 2.7.7.7]
  BDL_2877: exonuclease, DNA polymerase III, epsilon subunit family domain protein [K02342; EC 2.7.7.7]
  dnaQ (BDL_675): DNA polymerase III, epsilon subunit [K02342; EC 2.7.7.7]
  BDL_1070: DNA polymerase III chi subunit, HolC family protein [K02339; EC 2.7.7.7]
  priA (BDL_1988): primosomal protein N' [K04066; EC 5.6.2.4]
  BDL_7: putative primosomal replication protein n [K02686]
